One subsystem of Setaria_italica_SEED_model (dengxiao01/model_contorl), a genome-scale metabolic model of Setaria italica: 3 reactions.
The model file names no subsystems; reactions are grouped by the subsystem or pathway that their identifiers have in BiGG, VMH, KEGG or MetaCyc, so a group may be only a fragment of its pathway.

1. RXN-91, EC 2.4.1.-
   UDP-glucose + Ferulaldehyde <=> UDP + 2-methoxy-4-[(1E)-3-oxoprop-1-en-1-yl]phenyl beta-D-glucopyranoside  (cytosol_0)
   Genes: unknown gene

2. RXN-92, EC 2.4.1.-
   UDP-glucose + Sinapaldehyde <=> UDP + (E)-sinapaldehyde glucopyranoside  (cytosol_0)
   Genes: unknown gene

3. RXN-95, EC 2.4.1.-
   UDP-glucose + Dihydroconiferyl alcohol <=> UDP + dihydroconiferyl alcohol glucoside  (cytosol_0)
   Genes: unknown gene

Subsystem: monolignol glucosides biosynthesis